Pantothenate and CoA biosynthesis in Burkholderia mallei (strain NCTC 10229)
Subsystem of Path2Models BMID000000140740, a genome-scale metabolic model of Burkholderia mallei (strain NCTC 10229). It holds 21 reactions and 43 genes.
The model assigns no subsystems; reactions are grouped by the KEGG pathway of their KEGG reaction, so a group may be only a fragment of its pathway. Arrows are two-way because the pipeline did not curate directions.

- 2 H(+) + H2O + N-carbamoyl-beta-alaninate ⇌ CO(2) + beta-alanine zwitterion + NH4(+) in the intracellular. N-Carbamoyl-beta-alanine amidohydrolase (EC 3.5.1.6), encoded by BMA10229_0327.
- H(+) + diphosphate(3-) + AMP + (R)-pantothenate ⇌ beta-alanine zwitterion + ATP + (R)-pantoate in the intracellular. (R)-Pantoate:beta-alanine ligase (AMP-forming) (EC 6.3.2.1), encoded by BMA10229_A2975 or MetaCyc_GJI8_2975_MONOMER.
- H(+) + L-aspartate(1-) ⇌ CO(2) + beta-alanine zwitterion in the intracellular. L-aspartate 1-carboxy-lyase (beta-alanine-forming) (EC 4.1.1.11, 4.1.1.15), encoded by BMA10229_A2974 or MetaCyc_GJI8_2974_MONOMER.
- H2O + (R)-pantothenate ⇌ beta-alanine zwitterion + (R)-pantoate in the intracellular. Pantothenate amidohydrolase (EC 3.5.1.22), encoded by BMA10229_A2975.
- H(+) + NADPH + 2-dehydropantoate ⇌ NADP(+) + (R)-pantoate in the intracellular. (R)-Pantoate:NADP+ 2-oxidoreductase (EC 1.1.1.169), encoded by BMA10229_A2482 or BMA10229_A3341 or MetaCyc_GJI8_2482_MONOMER or MetaCyc_GJI8_3340_MONOMER.
- H(+) + 2-acetyllactate + NADPH ⇌ NADP(+) + 2,3-dihydroxy-3-methylbutanoate in the intracellular. 2,3-Dihydroxy-3-methylbutanoate:NADP+ oxidoreductase (isomerizing) (EC 1.1.1.86), encoded by BMA10229_2160 or BMA10229_A0751 or MetaCyc_GJI8_5566_MONOMER or MetaCyc_GJI8_751_MONOMER.
- 2,3-dihydroxy-3-methylbutanoate ⇌ H2O + 3-methyl-2-oxobutanoate in the intracellular. 2,3-Dihydroxy-3-methylbutanoate hydro-lyase (EC 4.2.1.9), encoded by BMA10229_A2952 or MetaCyc_GJI8_2952_MONOMER.
- 3-methyl-2-oxobutanoate + L-glutamate ⇌ L-valine zwitterion + 2-oxoglutarate in the intracellular. L-Valine:2-oxoglutarate aminotransferase (EC 2.6.1.42, 2.6.1.6), encoded by BMA10229_A2421 or BMA10229_A0021 or MetaCyc_GJI8_2421_MONOMER.
- (6R)-5,10-methylenetetrahydrofolate + H2O + 3-methyl-2-oxobutanoate ⇌ (6S)-5,6,7,8-tetrahydrofolate + 2-dehydropantoate in the intracellular. 5,10-Methylenetetrahydrofolate:3-methyl-2-oxobutanoate hydroxymethyltransferase (EC 2.1.2.11), encoded by BMA10229_A1095 or MetaCyc_GJI8_1095_MONOMER.
- H(+) + 2 pyruvate ⇌ CO(2) + 2-acetyllactate in the intracellular. pyruvate:pyruvate acetaldehydetransferase (decarboxylating) (EC 2.2.1.6, 4.1.3.18), encoded by BMA10229_1587 or BMA10229_A0752 or BMA10229_A0753 or BMA10229_A1548 or MetaCyc_GJI8_4994_MONOMER or MetaCyc_GJI8_752_MONOMER or MetaCyc_GJI8_753_MONOMER or MetaCyc_GJI8_1548_MONOMER.
- H(+) + N-[(R)-4-phosphonatopantothenoyl]-L-cysteinate ⇌ CO(2) + D-pantetheine 4'-phosphate in the intracellular. N-[(R)-4'-Phosphopantothenoyl]-L-cysteine carboxy-lyase (EC 4.1.1.36), encoded by BMA10229_A1035 or MetaCyc_GJI8_1035_MONOMER.
- H(+) + D-pantetheine 4'-phosphate + ADP ⇌ pantetheine + ATP in the intracellular. ATP:pantothenate 4'-phosphotransferase (EC 2.7.1.33, 2.7.1.34), encoded by BMA10229_A1357.
- H(+) + ATP + D-pantetheine 4'-phosphate ⇌ diphosphate(3-) + 3'-dephospho-CoA(2-) in the intracellular. ATP:pantetheine-4'-phosphate adenylyltransferase (EC 2.7.7.3), encoded by BMA10229_A1497 or MetaCyc_GJI8_1497_MONOMER.
- H(+) + CoA + ADP ⇌ ATP + 3'-dephospho-CoA(2-) in the intracellular. ATP:dephospho-CoA 3'-phosphotransferase (EC 2.7.1.24), encoded by BMA10229_A1314 or MetaCyc_GJI8_1314_MONOMER.
- H2O + 3'-dephospho-CoA(2-) ⇌ 2 H(+) + AMP + D-pantetheine 4'-phosphate in the intracellular. Dephospho-CoA nucleotidohydrolase (EC 3.6.1.9), encoded by BMA10229_A1497.
- H2O + holo-[acyl-carrier protein] ⇌ apo-[acyl-carrier protein] + D-pantetheine 4'-phosphate in the intracellular. [Acyl-carrier-protein] 4'-pantetheine-phosphohydrolase (EC 3.1.4.14), encoded by MetaCyc_GJI8_4354_MONOMER.
- CoA + apo-[acyl-carrier protein] ⇌ adenosine 3',5'-bisphosphate + holo-[acyl-carrier protein] in the intracellular. CoA:apo-[acyl-carrier-protein] pantetheinephosphotransferase (EC 2.7.8.-, 2.7.8.7), encoded by BMA10229_A2819 or BMA10229_1312 or BMA10229_A2917 or MetaCyc_GJI8_4719_MONOMER or MetaCyc_GJI8_4794_MONOMER or MetaCyc_GJI8_2819_MONOMER.
- H(+) + diphosphate(3-) + AMP + N-[(R)-4-phosphonatopantothenoyl]-L-cysteinate ⇌ ATP + (R)-4'-phosphopantothenate + L-cysteine zwitterion in the intracellular. (R)-4'-Phosphopantothenate:L-cysteine ligase (EC 6.3.2.5), encoded by BMA10229_A1035.
- (R)-4'-phosphopantothenate + L-cysteine zwitterion + CTP(3-) ⇌ H(+) + diphosphate(3-) + CMP + N-[(R)-4-phosphonatopantothenoyl]-L-cysteinate in the intracellular. (R)-4'-Phosphopantothenate:L-cysteine ligase (EC 6.3.2.5), encoded by BMA10229_A1035 or MetaCyc_GJI8_1035_MONOMER.
- H(+) + N-[(R)-4-phosphonatopantothenoyl]-L-cysteinate + ADP ⇌ ATP + N-[(R)-pantothenoyl]-L-cysteinate in the intracellular. ATP:pantothenate 4'-phosphotransferase (EC 2.7.1.33), encoded by BMA10229_A1357.
- H(+) + (R)-4'-phosphopantothenate + ADP ⇌ ATP + (R)-pantothenate in the intracellular. ATP:pantothenate 4'-phosphotransferase (EC 2.7.1.33), encoded by BMA10229_A1357 or MetaCyc_GJI8_1357_MONOMER.